Glycerolipid metabolism in Streptococcus pyogenes Alab49
Subsystem of 487215.4 (emmamglass/Bacterial_Pathogens_GENRE_Database), a genome-scale metabolic model of Streptococcus pyogenes Alab49. It holds 7 reactions and 11 genes.
The model file names no subsystems; reactions are grouped by the subsystem or pathway that their identifiers have in BiGG, VMH, KEGG or MetaCyc, so a group may be only a fragment of its pathway.
The model names genes by KEGG entries, such as spg:SpyM3_0541. These are probably homologs, not this organism's own genes.

1. Phosphatidylglycerol:Membrane-Derived-Oligosaccharide-D-Glucose Glycerophosphotransferase, EC 2.7.8.20
   Phosphatidylglycerol + Diglucosyl-diacylglycerol <-> Glycerophosphoglycoglycerolipid + 1,2-Diacyl-sn-glycerol  (cytosol)
   Genes: spg:SpyM3_0541 or carg:RSJ17_13145

2. ATP:1,2-diacylglycerol 3-phosphotransferase, EC 2.7.1.107
   ATP + 1,2-Diacyl-sn-glycerol <-> ADP + H+ + 1,2-diacyl-sn-glycerol 3-phosphate  (cytosol)
   Genes: spg:SpyM3_0814 or sps:SPs1362 or apr:Apre_0330

3. Acyl-Coa:1-Acyl-Sn-Glycerol-3-Phosphate 2-O-Acyltransferase, EC 2.3.1.51
   1,2-diacyl-sn-glycerol 3-phosphate + CoA + 2 H+ <-> 1-Acyl-sn-glycerol 3-phosphate + Acyl-CoA  (cytosol)
   Genes: stz:SPYALAB49_001148

4. acyl-CoA:sn-glycerol-3-phosphate 1-O-acyltransferase, EC 2.3.1.15
   Acyl-CoA + H+ + Glycerol-3-phosphate <-> 1-Acyl-sn-glycerol 3-phosphate + CoA  (cytosol)
   Genes: spy:SPy_0022 or spy:SPy_0908

5. ATP:glycerol 3-phosphotransferase, EC 2.7.1.30
   Glycerol + ATP <-> ADP + H+ + Glycerol-3-phosphate  (cytosol)
   Genes: spy:SPy_1684

6. Sn-Glycerol-3-Phosphate Phosphohydrolase, EC 3.1.3.21
   Glycerol-3-phosphate + H2O -> Glycerol + Phosphate  (cytosol)
   Genes: vig:BKP57_15180

7. Glycerol:Nad+ 2-Oxidoreductase, EC 1.1.1.6
   NAD + Glycerol <-> NADH + H+ + Glycerone  (cytosol)
   Genes: stz:SPYALAB49_001723